A KEGG organism pathway
Organism: Pseudomyrmex gracilis (graceful twig ant) (Eukaryotes > Animals > Insects > Hymenoptera)
The steps and any description are KEGG's general ones. This genome's genes are matched to them by orthology.

Reaction sequence 1
Step 1: Acetyl-[acyl-carrier protein] + Malonyl-[acyl-carrier protein] => Acetoacetyl-[acp]. Acetyl-[acyl-carrier protein] + Malonyl-[acyl-carrier protein] <=> Acetoacetyl-[acp] + CO2 + Acyl-carrier protein (R04355, EC 2.3.1.179, 2.3.1.85). Catalysed by fatty acid synthase, animal type: 109853513, FASN1 (109854413), 109856138, 109856394, 109858510, 109859046, 109859048, 109859110, 109860414, 109860910, 109861364, 109861672, 109862058, 109862386, 109862585, 109862656, 109862685, 109864161; 3-oxoacyl-[acyl-carrier-protein] synthase II: 109859308, 109862163, 109862387, 109862691.
Step 2: Acetoacetyl-[acp] => (3R)-3-Hydroxybutanoyl-[acyl-carrier protein]. (3R)-3-Hydroxybutanoyl-[acyl-carrier protein] + NADP+ <=> Acetoacetyl-[acp] + NADPH + H+ (R04533, EC 2.3.1.85). Catalysed by fatty acid synthase, animal type: 109853513, FASN1, 109856138, 109856394, 109858510, 109859046, 109859048, 109859110, 109860414, 109860910, 109861364, 109861672, 109862058, 109862386, 109862585, 109862656, 109862685, 109864161.
Step 3: (3R)-3-Hydroxybutanoyl-[acyl-carrier protein] => But-2-enoyl-[acyl-carrier protein]. (3R)-3-Hydroxybutanoyl-[acyl-carrier protein] <=> But-2-enoyl-[acyl-carrier protein] + H2O (R04428, EC 2.3.1.85). Catalysed by fatty acid synthase, animal type: 109853513, FASN1, 109856138, 109856394, 109858510, 109859046, 109859048, 109859110, 109860414, 109860910, 109861364, 109861672, 109862058, 109862386, 109862585, 109862656, 109862685, 109864161.
Step 4: But-2-enoyl-[acyl-carrier protein] => Butyryl-[acp]. Butyryl-[acp] + NADP+ <=> But-2-enoyl-[acyl-carrier protein] + NADPH + H+ (R04430, EC 2.3.1.85, 1.3.1.-). Catalysed by fatty acid synthase, animal type: 109853513, FASN1, 109856138, 109856394, 109858510, 109859046, 109859048, 109859110, 109860414, 109860910, 109861364, 109861672, 109862058, 109862386, 109862585, 109862656, 109862685, 109864161; mitochondrial enoyl-[acyl-carrier protein] reductase / trans-2-enoyl-CoA reductase: 109858917.
Step 5: Butyryl-[acp] + Malonyl-[acyl-carrier protein] => 3-Oxohexanoyl-[acp]. Butyryl-[acp] + Malonyl-[acyl-carrier protein] <=> 3-Oxohexanoyl-[acp] + CO2 + Acyl-carrier protein (R04952, EC 2.3.1.179, 2.3.1.85). Catalysed by fatty acid synthase, animal type: 109853513, FASN1, 109856138, 109856394, 109858510, 109859046, 109859048, 109859110, 109860414, 109860910, 109861364, 109861672, 109862058, 109862386, 109862585, 109862656, 109862685, 109864161; 3-oxoacyl-[acyl-carrier-protein] synthase II: 109859308, 109862163, 109862387, 109862691.
Step 6: 3-Oxohexanoyl-[acp] => (3R)-3-Hydroxyhexanoyl-[acyl-carrier protein]. (3R)-3-Hydroxyhexanoyl-[acyl-carrier protein] + NADP+ <=> 3-Oxohexanoyl-[acp] + NADPH + H+ (R04953, EC 2.3.1.85). Catalysed by fatty acid synthase, animal type: 109853513, FASN1, 109856138, 109856394, 109858510, 109859046, 109859048, 109859110, 109860414, 109860910, 109861364, 109861672, 109862058, 109862386, 109862585, 109862656, 109862685, 109864161.
Step 7: (3R)-3-Hydroxyhexanoyl-[acyl-carrier protein] => trans-Hex-2-enoyl-[acp]. (3R)-3-Hydroxyhexanoyl-[acyl-carrier protein] <=> trans-Hex-2-enoyl-[acp] + H2O (R04954, EC 2.3.1.85). Catalysed by fatty acid synthase, animal type: 109853513, FASN1, 109856138, 109856394, 109858510, 109859046, 109859048, 109859110, 109860414, 109860910, 109861364, 109861672, 109862058, 109862386, 109862585, 109862656, 109862685, 109864161.
Step 8: trans-Hex-2-enoyl-[acp] => Hexanoyl-[acp]. Hexanoyl-[acp] + NADP+ <=> trans-Hex-2-enoyl-[acp] + NADPH + H+ (R04956, EC 2.3.1.85, 1.3.1.-). Catalysed by fatty acid synthase, animal type: 109853513, FASN1, 109856138, 109856394, 109858510, 109859046, 109859048, 109859110, 109860414, 109860910, 109861364, 109861672, 109862058, 109862386, 109862585, 109862656, 109862685, 109864161; mitochondrial enoyl-[acyl-carrier protein] reductase / trans-2-enoyl-CoA reductase: 109858917.
Step 9: Hexanoyl-[acp] + Malonyl-[acyl-carrier protein] => 3-Oxooctanoyl-[acp]. Hexanoyl-[acp] + Malonyl-[acyl-carrier protein] <=> 3-Oxooctanoyl-[acp] + CO2 + Acyl-carrier protein (R04957, EC 2.3.1.179, 2.3.1.85). Catalysed by fatty acid synthase, animal type: 109853513, FASN1, 109856138, 109856394, 109858510, 109859046, 109859048, 109859110, 109860414, 109860910, 109861364, 109861672, 109862058, 109862386, 109862585, 109862656, 109862685, 109864161; 3-oxoacyl-[acyl-carrier-protein] synthase II: 109859308, 109862163, 109862387, 109862691.
Step 10: 3-Oxooctanoyl-[acp] => (3R)-3-Hydroxyoctanoyl-[acyl-carrier protein]. (3R)-3-Hydroxyoctanoyl-[acyl-carrier protein] + NADP+ <=> 3-Oxooctanoyl-[acp] + NADPH + H+ (R04536, EC 2.3.1.85). Catalysed by fatty acid synthase, animal type: 109853513, FASN1, 109856138, 109856394, 109858510, 109859046, 109859048, 109859110, 109860414, 109860910, 109861364, 109861672, 109862058, 109862386, 109862585, 109862656, 109862685, 109864161.
Step 11: (3R)-3-Hydroxyoctanoyl-[acyl-carrier protein] => trans-Oct-2-enoyl-[acp]. (3R)-3-Hydroxyoctanoyl-[acyl-carrier protein] <=> trans-Oct-2-enoyl-[acp] + H2O (R04537, EC 2.3.1.85). Catalysed by fatty acid synthase, animal type: 109853513, FASN1, 109856138, 109856394, 109858510, 109859046, 109859048, 109859110, 109860414, 109860910, 109861364, 109861672, 109862058, 109862386, 109862585, 109862656, 109862685, 109864161.
Step 12: trans-Oct-2-enoyl-[acp] => Octanoyl-[acp]. Octanoyl-[acp] + NADP+ <=> trans-Oct-2-enoyl-[acp] + NADPH + H+ (R04959, EC 2.3.1.85, 1.3.1.-). Catalysed by fatty acid synthase, animal type: 109853513, FASN1, 109856138, 109856394, 109858510, 109859046, 109859048, 109859110, 109860414, 109860910, 109861364, 109861672, 109862058, 109862386, 109862585, 109862656, 109862685, 109864161; mitochondrial enoyl-[acyl-carrier protein] reductase / trans-2-enoyl-CoA reductase: 109858917.
Step 13: Octanoyl-[acp] + Malonyl-[acyl-carrier protein] => 3-Oxodecanoyl-[acp]. Octanoyl-[acp] + Malonyl-[acyl-carrier protein] <=> 3-Oxodecanoyl-[acp] + CO2 + Acyl-carrier protein (R04960, EC 2.3.1.179, 2.3.1.85). Catalysed by fatty acid synthase, animal type: 109853513, FASN1, 109856138, 109856394, 109858510, 109859046, 109859048, 109859110, 109860414, 109860910, 109861364, 109861672, 109862058, 109862386, 109862585, 109862656, 109862685, 109864161; 3-oxoacyl-[acyl-carrier-protein] synthase II: 109859308, 109862163, 109862387, 109862691.
Step 14: 3-Oxodecanoyl-[acp] => (3R)-3-Hydroxydecanoyl-[acyl-carrier protein]. (3R)-3-Hydroxydecanoyl-[acyl-carrier protein] + NADP+ <=> 3-Oxodecanoyl-[acp] + NADPH (R04534, EC 2.3.1.85). Catalysed by fatty acid synthase, animal type: 109853513, FASN1, 109856138, 109856394, 109858510, 109859046, 109859048, 109859110, 109860414, 109860910, 109861364, 109861672, 109862058, 109862386, 109862585, 109862656, 109862685, 109864161.
Step 15: (3R)-3-Hydroxydecanoyl-[acyl-carrier protein] => trans-Dec-2-enoyl-[acp]. (3R)-3-Hydroxydecanoyl-[acyl-carrier protein] <=> trans-Dec-2-enoyl-[acp] + H2O (R04535, EC 2.3.1.85). Catalysed by fatty acid synthase, animal type: 109853513, FASN1, 109856138, 109856394, 109858510, 109859046, 109859048, 109859110, 109860414, 109860910, 109861364, 109861672, 109862058, 109862386, 109862585, 109862656, 109862685, 109864161.
Step 16: trans-Dec-2-enoyl-[acp] => Decanoyl-[acp]. Decanoyl-[acp] + NADP+ <=> trans-Dec-2-enoyl-[acp] + NADPH + H+ (R04962, EC 2.3.1.85, 1.3.1.-). Catalysed by fatty acid synthase, animal type: 109853513, FASN1, 109856138, 109856394, 109858510, 109859046, 109859048, 109859110, 109860414, 109860910, 109861364, 109861672, 109862058, 109862386, 109862585, 109862656, 109862685, 109864161; mitochondrial enoyl-[acyl-carrier protein] reductase / trans-2-enoyl-CoA reductase: 109858917.
Step 17: Decanoyl-[acp] + Malonyl-[acyl-carrier protein] => 3-Oxododecanoyl-[acp]. Decanoyl-[acp] + Malonyl-[acyl-carrier protein] <=> 3-Oxododecanoyl-[acp] + CO2 + Acyl-carrier protein (R04963, EC 2.3.1.179, 2.3.1.85). Catalysed by fatty acid synthase, animal type: 109853513, FASN1, 109856138, 109856394, 109858510, 109859046, 109859048, 109859110, 109860414, 109860910, 109861364, 109861672, 109862058, 109862386, 109862585, 109862656, 109862685, 109864161; 3-oxoacyl-[acyl-carrier-protein] synthase II: 109859308, 109862163, 109862387, 109862691.
Step 18: 3-Oxododecanoyl-[acp] => (3R)-3-Hydroxydodecanoyl-[acyl-carrier protein]. (3R)-3-Hydroxydodecanoyl-[acyl-carrier protein] + NADP+ <=> 3-Oxododecanoyl-[acp] + NADPH + H+ (R04964, EC 2.3.1.85). Catalysed by fatty acid synthase, animal type: 109853513, FASN1, 109856138, 109856394, 109858510, 109859046, 109859048, 109859110, 109860414, 109860910, 109861364, 109861672, 109862058, 109862386, 109862585, 109862656, 109862685, 109864161.
Step 19: (3R)-3-Hydroxydodecanoyl-[acyl-carrier protein] => trans-Dodec-2-enoyl-[acp]. (3R)-3-Hydroxydodecanoyl-[acyl-carrier protein] <=> trans-Dodec-2-enoyl-[acp] + H2O (R04965, EC 2.3.1.85). Catalysed by fatty acid synthase, animal type: 109853513, FASN1, 109856138, 109856394, 109858510, 109859046, 109859048, 109859110, 109860414, 109860910, 109861364, 109861672, 109862058, 109862386, 109862585, 109862656, 109862685, 109864161.
Step 20: trans-Dodec-2-enoyl-[acp] => Dodecanoyl-[acyl-carrier protein]. Dodecanoyl-[acyl-carrier protein] + NADP+ <=> trans-Dodec-2-enoyl-[acp] + NADPH + H+ (R04725, EC 2.3.1.85, 1.3.1.-). Catalysed by fatty acid synthase, animal type: 109853513, FASN1, 109856138, 109856394, 109858510, 109859046, 109859048, 109859110, 109860414, 109860910, 109861364, 109861672, 109862058, 109862386, 109862585, 109862656, 109862685, 109864161; mitochondrial enoyl-[acyl-carrier protein] reductase / trans-2-enoyl-CoA reductase: 109858917.
Step 21: Dodecanoyl-[acyl-carrier protein] + Malonyl-[acyl-carrier protein] => 3-Oxotetradecanoyl-[acp]. Dodecanoyl-[acyl-carrier protein] + Malonyl-[acyl-carrier protein] <=> 3-Oxotetradecanoyl-[acp] + CO2 + Acyl-carrier protein (R04726, EC 2.3.1.179, 2.3.1.85). Catalysed by fatty acid synthase, animal type: 109853513, FASN1, 109856138, 109856394, 109858510, 109859046, 109859048, 109859110, 109860414, 109860910, 109861364, 109861672, 109862058, 109862386, 109862585, 109862656, 109862685, 109864161; 3-oxoacyl-[acyl-carrier-protein] synthase II: 109859308, 109862163, 109862387, 109862691.
Step 22: 3-Oxotetradecanoyl-[acp] => (3R)-3-Hydroxytetradecanoyl-[acyl-carrier protein]. (3R)-3-Hydroxytetradecanoyl-[acyl-carrier protein] + NADP+ <=> 3-Oxotetradecanoyl-[acp] + NADPH + H+ (R04566, EC 2.3.1.85). Catalysed by fatty acid synthase, animal type: 109853513, FASN1, 109856138, 109856394, 109858510, 109859046, 109859048, 109859110, 109860414, 109860910, 109861364, 109861672, 109862058, 109862386, 109862585, 109862656, 109862685, 109864161.
Step 23: (3R)-3-Hydroxytetradecanoyl-[acyl-carrier protein] => trans-Tetradec-2-enoyl-[acp]. (3R)-3-Hydroxytetradecanoyl-[acyl-carrier protein] <=> trans-Tetradec-2-enoyl-[acp] + H2O (R04568, EC 2.3.1.85). Catalysed by fatty acid synthase, animal type: 109853513, FASN1, 109856138, 109856394, 109858510, 109859046, 109859048, 109859110, 109860414, 109860910, 109861364, 109861672, 109862058, 109862386, 109862585, 109862656, 109862685, 109864161.
Step 24: trans-Tetradec-2-enoyl-[acp] => Tetradecanoyl-[acp]. Tetradecanoyl-[acp] + NADP+ <=> trans-Tetradec-2-enoyl-[acp] + NADPH + H+ (R04967, EC 2.3.1.85, 1.3.1.-). Catalysed by fatty acid synthase, animal type: 109853513, FASN1, 109856138, 109856394, 109858510, 109859046, 109859048, 109859110, 109860414, 109860910, 109861364, 109861672, 109862058, 109862386, 109862585, 109862656, 109862685, 109864161; mitochondrial enoyl-[acyl-carrier protein] reductase / trans-2-enoyl-CoA reductase: 109858917.
Step 25: Tetradecanoyl-[acp] + Malonyl-[acyl-carrier protein] => 3-Oxohexadecanoyl-[acp]. Tetradecanoyl-[acp] + Malonyl-[acyl-carrier protein] <=> 3-Oxohexadecanoyl-[acp] + CO2 + Acyl-carrier protein (R04968, EC 2.3.1.179, 2.3.1.85). Catalysed by fatty acid synthase, animal type: 109853513, FASN1, 109856138, 109856394, 109858510, 109859046, 109859048, 109859110, 109860414, 109860910, 109861364, 109861672, 109862058, 109862386, 109862585, 109862656, 109862685, 109864161; 3-oxoacyl-[acyl-carrier-protein] synthase II: 109859308, 109862163, 109862387, 109862691.
Step 26: 3-Oxohexadecanoyl-[acp] => (3R)-3-Hydroxypalmitoyl-[acyl-carrier protein]. (3R)-3-Hydroxypalmitoyl-[acyl-carrier protein] + NADP+ <=> 3-Oxohexadecanoyl-[acp] + NADPH + H+ (R04543, EC 2.3.1.85). Catalysed by fatty acid synthase, animal type: 109853513, FASN1, 109856138, 109856394, 109858510, 109859046, 109859048, 109859110, 109860414, 109860910, 109861364, 109861672, 109862058, 109862386, 109862585, 109862656, 109862685, 109864161.
Step 27: (3R)-3-Hydroxypalmitoyl-[acyl-carrier protein] => trans-Hexadec-2-enoyl-[acp]. (3R)-3-Hydroxypalmitoyl-[acyl-carrier protein] <=> trans-Hexadec-2-enoyl-[acp] + H2O (R04544, EC 2.3.1.85). Catalysed by fatty acid synthase, animal type: 109853513, FASN1, 109856138, 109856394, 109858510, 109859046, 109859048, 109859110, 109860414, 109860910, 109861364, 109861672, 109862058, 109862386, 109862585, 109862656, 109862685, 109864161.
Step 28: trans-Hexadec-2-enoyl-[acp] => Hexadecanoyl-[acp]. Hexadecanoyl-[acp] + NADP+ <=> trans-Hexadec-2-enoyl-[acp] + NADPH + H+ (R04970, EC 2.3.1.85, 1.3.1.-). Catalysed by fatty acid synthase, animal type: 109853513, FASN1, 109856138, 109856394, 109858510, 109859046, 109859048, 109859110, 109860414, 109860910, 109861364, 109861672, 109862058, 109862386, 109862585, 109862656, 109862685, 109864161; mitochondrial enoyl-[acyl-carrier protein] reductase / trans-2-enoyl-CoA reductase: 109858917.

Reaction sequence 2 (genes listed for only part of it)
Step 1: Palmitoyl-CoA => trans-Hexadec-2-enoyl-CoA. Palmitoyl-CoA + FAD <=> trans-Hexadec-2-enoyl-CoA + FADH2 (R01279, EC 1.3.3.6, 1.3.8.7, 1.3.8.9). Catalysed by acyl-CoA oxidase: 109856531, 109862757; acyl-CoA dehydrogenase: Mcad (109859835); very long chain acyl-CoA dehydrogenase: Acadvl (109854598).
Step 2: trans-Hexadec-2-enoyl-CoA <=> (S)-3-Hydroxyhexadecanoyl-CoA. (S)-3-Hydroxyhexadecanoyl-CoA <=> trans-Hexadec-2-enoyl-CoA + H2O (R04738, EC 4.2.1.17). Catalysed by enoyl-CoA hydratase: Echs1 (109861597); enoyl-CoA hydratase / long-chain 3-hydroxyacyl-CoA dehydrogenase: Mtpalpha (109863893).
Step 3: (S)-3-Hydroxyhexadecanoyl-CoA <=> 3-Oxopalmitoyl-CoA. (S)-3-Hydroxyhexadecanoyl-CoA + NAD+ <=> 3-Oxopalmitoyl-CoA + NADH + H+ (R04737, EC 1.1.1.211). Catalysed by enoyl-CoA hydratase / long-chain 3-hydroxyacyl-CoA dehydrogenase: Mtpalpha.
Step 4: 3-Oxopalmitoyl-CoA <=> Tetradecanoyl-CoA + Acetyl-CoA. Tetradecanoyl-CoA + Acetyl-CoA <=> CoA + 3-Oxopalmitoyl-CoA (R03991, EC 2.3.1.16). Catalysed by acetyl-CoA acyltransferase 2: yip2 (109853588); acetyl-CoA acyltransferase: Mtpbeta (109854889).
Step 5: Tetradecanoyl-CoA => trans-Tetradec-2-enoyl-CoA. Tetradecanoyl-CoA + FAD <=> trans-Tetradec-2-enoyl-CoA + FADH2 (R03990, EC 1.3.3.6, 1.3.8.7, 1.3.8.9). Catalysed by acyl-CoA oxidase: 109856531, 109862757; acyl-CoA dehydrogenase: Mcad; very long chain acyl-CoA dehydrogenase: Acadvl.
Step 6: trans-Tetradec-2-enoyl-CoA <=> (S)-3-Hydroxytetradecanoyl-CoA. (S)-3-Hydroxytetradecanoyl-CoA <=> trans-Tetradec-2-enoyl-CoA + H2O (R04740, EC 4.2.1.17). Catalysed by enoyl-CoA hydratase: Echs1; enoyl-CoA hydratase / long-chain 3-hydroxyacyl-CoA dehydrogenase: Mtpalpha.
Step 7: (S)-3-Hydroxytetradecanoyl-CoA <=> 3-Oxotetradecanoyl-CoA. (S)-3-Hydroxytetradecanoyl-CoA + NAD+ <=> 3-Oxotetradecanoyl-CoA + NADH (R04739, EC 1.1.1.211). Catalysed by enoyl-CoA hydratase / long-chain 3-hydroxyacyl-CoA dehydrogenase: Mtpalpha.
Step 8: 3-Oxotetradecanoyl-CoA <=> Lauroyl-CoA + Acetyl-CoA. Lauroyl-CoA + Acetyl-CoA <=> CoA + 3-Oxotetradecanoyl-CoA (R03858, EC 2.3.1.16). Catalysed by acetyl-CoA acyltransferase 2: yip2; acetyl-CoA acyltransferase: Mtpbeta.
Step 9: Lauroyl-CoA => 2-trans-Dodecenoyl-CoA. Lauroyl-CoA + FAD <=> 2-trans-Dodecenoyl-CoA + FADH2 (R03857, EC 1.3.3.6, 1.3.8.7). Catalysed by acyl-CoA oxidase: 109856531, 109862757; acyl-CoA dehydrogenase: Mcad.
Step 10: 2-trans-Dodecenoyl-CoA <=> (S)-3-Hydroxydodecanoyl-CoA. (S)-3-Hydroxydodecanoyl-CoA <=> 2-trans-Dodecenoyl-CoA + H2O (R04170, EC 4.2.1.17). Catalysed by enoyl-CoA hydratase: Echs1; enoyl-CoA hydratase / long-chain 3-hydroxyacyl-CoA dehydrogenase: Mtpalpha.
Step 11: (S)-3-Hydroxydodecanoyl-CoA <=> 3-Oxododecanoyl-CoA. (S)-3-Hydroxydodecanoyl-CoA + NAD+ <=> 3-Oxododecanoyl-CoA + NADH + H+ (R04741, EC 1.1.1.211). Catalysed by enoyl-CoA hydratase / long-chain 3-hydroxyacyl-CoA dehydrogenase: Mtpalpha.
Step 12: 3-Oxododecanoyl-CoA <=> Decanoyl-CoA + Acetyl-CoA. Decanoyl-CoA + Acetyl-CoA <=> CoA + 3-Oxododecanoyl-CoA (R04742, EC 2.3.1.16). Catalysed by acetyl-CoA acyltransferase 2: yip2; acetyl-CoA acyltransferase: Mtpbeta.
Step 13: Decanoyl-CoA => trans-Dec-2-enoyl-CoA. Decanoyl-CoA + FAD <=> trans-Dec-2-enoyl-CoA + FADH2 (R04754, EC 1.3.3.6, 1.3.8.7). Catalysed by acyl-CoA oxidase: 109856531, 109862757; acyl-CoA dehydrogenase: Mcad.
Step 14: trans-Dec-2-enoyl-CoA <=> (S)-Hydroxydecanoyl-CoA. (S)-Hydroxydecanoyl-CoA <=> trans-Dec-2-enoyl-CoA + H2O (R04744, EC 4.2.1.17). Catalysed by enoyl-CoA hydratase: Echs1; enoyl-CoA hydratase / long-chain 3-hydroxyacyl-CoA dehydrogenase: Mtpalpha.
Step 15: (S)-Hydroxydecanoyl-CoA <=> 3-Oxodecanoyl-CoA. (S)-Hydroxydecanoyl-CoA + NAD+ <=> 3-Oxodecanoyl-CoA + NADH + H+ (R04743, EC 1.1.1.211). Catalysed by enoyl-CoA hydratase / long-chain 3-hydroxyacyl-CoA dehydrogenase: Mtpalpha.
Step 16: 3-Oxodecanoyl-CoA <=> Octanoyl-CoA + Acetyl-CoA. Octanoyl-CoA + Acetyl-CoA <=> CoA + 3-Oxodecanoyl-CoA (R03778, EC 2.3.1.16). Catalysed by acetyl-CoA acyltransferase 2: yip2; acetyl-CoA acyltransferase: Mtpbeta.
Step 17: Octanoyl-CoA => trans-Oct-2-enoyl-CoA. Octanoyl-CoA + FAD <=> trans-Oct-2-enoyl-CoA + FADH2 (R03777, EC 1.3.3.6, 1.3.8.7). Catalysed by acyl-CoA oxidase: 109856531, 109862757; acyl-CoA dehydrogenase: Mcad.
Step 18: trans-Oct-2-enoyl-CoA <=> (S)-3-Hydroxyoctanoyl-CoA. (S)-3-Hydroxyoctanoyl-CoA <=> trans-Oct-2-enoyl-CoA + H2O (R04746, EC 4.2.1.17). Catalysed by enoyl-CoA hydratase: Echs1; enoyl-CoA hydratase / long-chain 3-hydroxyacyl-CoA dehydrogenase: Mtpalpha.
Step 19: (S)-3-Hydroxyoctanoyl-CoA <=> 3-Oxooctanoyl-CoA. (S)-3-Hydroxyoctanoyl-CoA + NAD+ <=> 3-Oxooctanoyl-CoA + NADH + H+ (R04745, EC 1.1.1.211). Catalysed by enoyl-CoA hydratase / long-chain 3-hydroxyacyl-CoA dehydrogenase: Mtpalpha.
Step 20: 3-Oxooctanoyl-CoA <=> Hexanoyl-CoA + Acetyl-CoA. Hexanoyl-CoA + Acetyl-CoA <=> CoA + 3-Oxooctanoyl-CoA (R04747, EC 2.3.1.16). Catalysed by acetyl-CoA acyltransferase 2: yip2; acetyl-CoA acyltransferase: Mtpbeta.
Step 21: Hexanoyl-CoA => trans-Hex-2-enoyl-CoA. Hexanoyl-CoA + FAD <=> trans-Hex-2-enoyl-CoA + FADH2 (R04751, EC 1.3.3.6, 1.3.8.1, 1.3.8.5, 1.3.8.7). Catalysed by acyl-CoA oxidase: 109856531, 109862757; butyryl-CoA dehydrogenase: Arc42 (109856861); acyl-CoA dehydrogenase: Mcad; short-chain 2-methylacyl-CoA dehydrogenase: 109859061.
Step 22: trans-Hex-2-enoyl-CoA <=> (S)-Hydroxyhexanoyl-CoA. (S)-Hydroxyhexanoyl-CoA <=> trans-Hex-2-enoyl-CoA + H2O (R04749, EC 4.2.1.17). Catalysed by enoyl-CoA hydratase: Echs1; enoyl-CoA hydratase / long-chain 3-hydroxyacyl-CoA dehydrogenase: Mtpalpha.
Step 23: (S)-Hydroxyhexanoyl-CoA <=> 3-Oxohexanoyl-CoA. (S)-Hydroxyhexanoyl-CoA + NAD+ <=> 3-Oxohexanoyl-CoA + NADH + H+ (R04748, EC 1.1.1.211). Catalysed by enoyl-CoA hydratase / long-chain 3-hydroxyacyl-CoA dehydrogenase: Mtpalpha.
Step 24: 3-Oxohexanoyl-CoA <=> Butanoyl-CoA + Acetyl-CoA. Acetyl-CoA + Butanoyl-CoA <=> CoA + 3-Oxohexanoyl-CoA (R01177, EC 2.3.1.16, 2.3.1.9). Catalysed by acetyl-CoA C-acetyltransferase: Acat2 (109853444), Acat1 (109864185); acetyl-CoA acyltransferase 2: yip2; acetyl-CoA acyltransferase: Mtpbeta.
Step 25: Butanoyl-CoA <=> Crotonoyl-CoA. Butanoyl-CoA + FAD <=> FADH2 + Crotonoyl-CoA (R01175, EC 1.3.3.6, 1.3.8.1, 1.3.8.7). Catalysed by acyl-CoA oxidase: 109856531, 109862757; butyryl-CoA dehydrogenase: Arc42; acyl-CoA dehydrogenase: Mcad; short-chain 2-methylacyl-CoA dehydrogenase: 109859061.
Step 26: Crotonoyl-CoA <=> (S)-3-Hydroxybutanoyl-CoA. (S)-3-Hydroxybutanoyl-CoA <=> Crotonoyl-CoA + H2O (R03026, EC 4.2.1.17). Catalysed by enoyl-CoA hydratase: Echs1; enoyl-CoA hydratase / long-chain 3-hydroxyacyl-CoA dehydrogenase: Mtpalpha.
Step 27: (S)-3-Hydroxybutanoyl-CoA <=> Acetoacetyl-CoA. Reaction R01975. No gene is listed for this step.
Step 28: Acetoacetyl-CoA <=> Acetyl-CoA. 2 Acetyl-CoA <=> CoA + Acetoacetyl-CoA (R00238, EC 2.3.1.16, 2.3.1.9). Catalysed by acetyl-CoA C-acetyltransferase: Acat2, Acat1; acetyl-CoA acyltransferase 2: yip2; acetyl-CoA acyltransferase: Mtpbeta.

Reaction sequence 3
Step 1: Acyl-CoA + Acetyl-CoA => 3-Oxoacyl-CoA. Acyl-CoA + Acetyl-CoA <=> CoA + 3-Oxoacyl-CoA (R00391, EC 2.3.1.16). Catalysed by acetyl-CoA acyltransferase 2: yip2; acetyl-CoA acyltransferase: Mtpbeta.
Step 2: 3-Oxoacyl-CoA => (3S)-3-Hydroxyacyl-CoA. (3S)-3-Hydroxyacyl-CoA + NAD+ <=> 3-Oxoacyl-CoA + NADH + H+ (R01778, EC 1.1.1.211). Catalysed by enoyl-CoA hydratase / long-chain 3-hydroxyacyl-CoA dehydrogenase: Mtpalpha.
Step 3: (3S)-3-Hydroxyacyl-CoA => trans-2,3-Dehydroacyl-CoA. (3S)-3-Hydroxyacyl-CoA <=> trans-2,3-Dehydroacyl-CoA + H2O (R02685, EC 4.2.1.17). Catalysed by enoyl-CoA hydratase: Echs1; enoyl-CoA hydratase / long-chain 3-hydroxyacyl-CoA dehydrogenase: Mtpalpha.
Step 4: trans-2,3-Dehydroacyl-CoA => Acyl-CoA. Acyl-CoA + NADP+ <=> trans-2,3-Dehydroacyl-CoA + NADPH + H+ (R07162, EC 1.3.1.38). Catalysed by mitochondrial enoyl-[acyl-carrier protein] reductase / trans-2-enoyl-CoA reductase: 109858917.
Step 5: From the substrate of step 1: Butanoyl-CoA + Acetyl-CoA <=> 3-Oxohexanoyl-CoA. Reaction R01177 (Acat2, Acat1, yip2, Mtpbeta), as in step 24 of reaction sequence 2.
Step 6: 3-Oxohexanoyl-CoA <=> (S)-Hydroxyhexanoyl-CoA. Reaction R04748 (Mtpalpha), as in step 23 of reaction sequence 2.
Step 7: (S)-Hydroxyhexanoyl-CoA <=> trans-Hex-2-enoyl-CoA. Reaction R04749 (Echs1, Mtpalpha), as in step 22 of reaction sequence 2.
Step 8: trans-Hex-2-enoyl-CoA => Hexanoyl-CoA. trans-Hex-2-enoyl-CoA + NADPH + H+ <=> Hexanoyl-CoA + NADP+ (R06985, EC 1.3.1.38). Catalysed by mitochondrial enoyl-[acyl-carrier protein] reductase / trans-2-enoyl-CoA reductase: 109858917.
Step 9: Hexanoyl-CoA + Acetyl-CoA <=> 3-Oxooctanoyl-CoA. Reaction R04747 (yip2, Mtpbeta), as in step 20 of reaction sequence 2.
Step 10: 3-Oxooctanoyl-CoA <=> (S)-3-Hydroxyoctanoyl-CoA. Reaction R04745 (Mtpalpha), as in step 19 of reaction sequence 2.
Step 11: (S)-3-Hydroxyoctanoyl-CoA <=> trans-Oct-2-enoyl-CoA. Reaction R04746 (Echs1, Mtpalpha), as in step 18 of reaction sequence 2.
Step 12: trans-Oct-2-enoyl-CoA => Octanoyl-CoA. Octanoyl-CoA + NADP+ <=> trans-Oct-2-enoyl-CoA + NADPH + H+ (R03776, EC 1.3.1.38). Catalysed by mitochondrial enoyl-[acyl-carrier protein] reductase / trans-2-enoyl-CoA reductase: 109858917.
Step 13: Octanoyl-CoA + Acetyl-CoA <=> 3-Oxodecanoyl-CoA. Reaction R03778 (yip2, Mtpbeta), as in step 16 of reaction sequence 2.
Step 14: 3-Oxodecanoyl-CoA <=> (S)-Hydroxydecanoyl-CoA. Reaction R04743 (Mtpalpha), as in step 15 of reaction sequence 2.
Step 15: (S)-Hydroxydecanoyl-CoA <=> trans-Dec-2-enoyl-CoA. Reaction R04744 (Echs1, Mtpalpha), as in step 14 of reaction sequence 2.
Step 16: trans-Dec-2-enoyl-CoA => Decanoyl-CoA. Decanoyl-CoA + NADP+ <=> trans-Dec-2-enoyl-CoA + NADPH + H+ (R04753, EC 1.3.1.38). Catalysed by mitochondrial enoyl-[acyl-carrier protein] reductase / trans-2-enoyl-CoA reductase: 109858917.
Step 17: Decanoyl-CoA + Acetyl-CoA <=> 3-Oxododecanoyl-CoA. Reaction R04742 (yip2, Mtpbeta), as in step 12 of reaction sequence 2.
Step 18: 3-Oxododecanoyl-CoA <=> (S)-3-Hydroxydodecanoyl-CoA. Reaction R04741 (Mtpalpha), as in step 11 of reaction sequence 2.
Step 19: (S)-3-Hydroxydodecanoyl-CoA <=> 2-trans-Dodecenoyl-CoA. Reaction R04170 (Echs1, Mtpalpha), as in step 10 of reaction sequence 2.
Step 20: 2-trans-Dodecenoyl-CoA => Lauroyl-CoA. Lauroyl-CoA + NADP+ <=> 2-trans-Dodecenoyl-CoA + NADPH + H+ (R03856, EC 1.3.1.38). Catalysed by mitochondrial enoyl-[acyl-carrier protein] reductase / trans-2-enoyl-CoA reductase: 109858917.
Step 21: Lauroyl-CoA + Acetyl-CoA <=> 3-Oxotetradecanoyl-CoA. Reaction R03858 (yip2, Mtpbeta), as in step 8 of reaction sequence 2.
Step 22: 3-Oxotetradecanoyl-CoA <=> (S)-3-Hydroxytetradecanoyl-CoA. Reaction R04739 (Mtpalpha), as in step 7 of reaction sequence 2.
Step 23: (S)-3-Hydroxytetradecanoyl-CoA <=> trans-Tetradec-2-enoyl-CoA. Reaction R04740 (Echs1, Mtpalpha), as in step 6 of reaction sequence 2.
Step 24: trans-Tetradec-2-enoyl-CoA => Tetradecanoyl-CoA. Tetradecanoyl-CoA + NADP+ <=> trans-Tetradec-2-enoyl-CoA + NADPH + H+ (R03989, EC 1.3.1.38). Catalysed by mitochondrial enoyl-[acyl-carrier protein] reductase / trans-2-enoyl-CoA reductase: 109858917.
Step 25: Tetradecanoyl-CoA + Acetyl-CoA <=> 3-Oxopalmitoyl-CoA. Reaction R03991 (yip2, Mtpbeta), as in step 4 of reaction sequence 2.
Step 26: 3-Oxopalmitoyl-CoA <=> (S)-3-Hydroxyhexadecanoyl-CoA. Reaction R04737 (Mtpalpha), as in step 3 of reaction sequence 2.
Step 27: (S)-3-Hydroxyhexadecanoyl-CoA <=> trans-Hexadec-2-enoyl-CoA. Reaction R04738 (Echs1, Mtpalpha), as in step 2 of reaction sequence 2.
Step 28: trans-Hexadec-2-enoyl-CoA => Palmitoyl-CoA. Palmitoyl-CoA + NADP+ <=> trans-Hexadec-2-enoyl-CoA + NADPH + H+ (R01278, EC 1.3.1.38). Catalysed by mitochondrial enoyl-[acyl-carrier protein] reductase / trans-2-enoyl-CoA reductase: 109858917.

Reaction sequence 4
Step 1: (6Z,9Z,12Z,15Z,18Z,21Z)-Tetracosahexaenoyl-CoA => (2E,6Z,9Z,12Z,15Z,18Z,21Z)-Tetracosaheptaenoyl-CoA. (6Z,9Z,12Z,15Z,18Z,21Z)-Tetracosahexaenoyl-CoA + Oxygen <=> (2E,6Z,9Z,12Z,15Z,18Z,21Z)-Tetracosaheptaenoyl-CoA + Hydrogen peroxide (R07934, EC 1.3.3.6). Catalysed by acyl-CoA oxidase: 109856531, 109862757.
Step 2: (2E,6Z,9Z,12Z,15Z,18Z,21Z)-Tetracosaheptaenoyl-CoA => (3R,6Z,9Z,12Z,15Z,18Z,21Z)-3-Hydroxytetracosahexaenoyl-CoA. (3R,6Z,9Z,12Z,15Z,18Z,21Z)-3-Hydroxytetracosahexaenoyl-CoA <=> (2E,6Z,9Z,12Z,15Z,18Z,21Z)-Tetracosaheptaenoyl-CoA + H2O (R07935, EC 4.2.1.119). Catalysed by (3R)-3-hydroxyacyl-CoA dehydrogenase / 3a,7a,12a-trihydroxy-5b-cholest-24-enoyl-CoA hydratase / enoyl-CoA hydratase 2: Mfe2 (109854791).
Step 3: (3R,6Z,9Z,12Z,15Z,18Z,21Z)-3-Hydroxytetracosahexaenoyl-CoA => (6Z,9Z,12Z,15Z,18Z,21Z)-3-Oxotetracosahexaenoyl-CoA. (3R,6Z,9Z,12Z,15Z,18Z,21Z)-3-Hydroxytetracosahexaenoyl-CoA + NAD+ <=> (6Z,9Z,12Z,15Z,18Z,21Z)-3-Oxotetracosahexaenoyl-CoA + NADH + H+ (R07936, EC 1.1.1.-). Catalysed by (3R)-3-hydroxyacyl-CoA dehydrogenase / 3a,7a,12a-trihydroxy-5b-cholest-24-enoyl-CoA hydratase / enoyl-CoA hydratase 2: Mfe2.
Step 4: (6Z,9Z,12Z,15Z,18Z,21Z)-3-Oxotetracosahexaenoyl-CoA => (4Z,7Z,10Z,13Z,16Z,19Z)-Docosahexaenoyl-CoA. (4Z,7Z,10Z,13Z,16Z,19Z)-Docosahexaenoyl-CoA + Acetyl-CoA <=> CoA + (6Z,9Z,12Z,15Z,18Z,21Z)-3-Oxotetracosahexaenoyl-CoA (R07937, EC 2.3.1.176). Catalysed by sterol carrier protein 2: ScpX (109861339).
Step 5: New starting compound: (6Z,9Z,12Z,15Z,18Z)-Tetracosapentaenoyl-CoA => (2E,6Z,9Z,12Z,15Z,18Z)-Tetracosahexaenoyl-CoA. (6Z,9Z,12Z,15Z,18Z)-Tetracosapentaenoyl-CoA + Oxygen <=> (2E,6Z,9Z,12Z,15Z,18Z)-Tetracosahexaenoyl-CoA + Hydrogen peroxide (R07950, EC 1.3.3.6). Catalysed by acyl-CoA oxidase: 109856531, 109862757.
Step 6: (2E,6Z,9Z,12Z,15Z,18Z)-Tetracosahexaenoyl-CoA => (3R,6Z,9Z,12Z,15Z,18Z)-3-Hydroxytetracosapentaenoyl-CoA. (3R,6Z,9Z,12Z,15Z,18Z)-3-Hydroxytetracosapentaenoyl-CoA <=> (2E,6Z,9Z,12Z,15Z,18Z)-Tetracosahexaenoyl-CoA + H2O (R07951, EC 4.2.1.119). Catalysed by (3R)-3-hydroxyacyl-CoA dehydrogenase / 3a,7a,12a-trihydroxy-5b-cholest-24-enoyl-CoA hydratase / enoyl-CoA hydratase 2: Mfe2.
Step 7: (3R,6Z,9Z,12Z,15Z,18Z)-3-Hydroxytetracosapentaenoyl-CoA => (6Z,9Z,12Z,15Z,18Z)-3-Oxotetracosapentaenoyl-CoA. (3R,6Z,9Z,12Z,15Z,18Z)-3-Hydroxytetracosapentaenoyl-CoA + NAD+ <=> (6Z,9Z,12Z,15Z,18Z)-3-Oxotetracosapentaenoyl-CoA + NADH + H+ (R07952, EC 1.1.1.-). Catalysed by (3R)-3-hydroxyacyl-CoA dehydrogenase / 3a,7a,12a-trihydroxy-5b-cholest-24-enoyl-CoA hydratase / enoyl-CoA hydratase 2: Mfe2.
Step 8: (6Z,9Z,12Z,15Z,18Z)-3-Oxotetracosapentaenoyl-CoA => (4Z,7Z,10Z,13Z,16Z)-Docosapentaenoyl-CoA. (4Z,7Z,10Z,13Z,16Z)-Docosapentaenoyl-CoA + Acetyl-CoA <=> CoA + (6Z,9Z,12Z,15Z,18Z)-3-Oxotetracosapentaenoyl-CoA (R07953, EC 2.3.1.176). Catalysed by sterol carrier protein 2: ScpX.

Reaction sequence 5
Step 1: Acetyl-CoA => Malonyl-CoA. ATP + Acetyl-CoA + HCO3- <=> ADP + Orthophosphate + Malonyl-CoA (R00742, EC 6.4.1.2). Catalysed by acetyl-CoA carboxylase / biotin carboxylase 1: ACC (109858976).
Step 2: Malonyl-CoA => Malonyl-[acyl-carrier protein]. Malonyl-CoA + Acyl-carrier protein <=> CoA + Malonyl-[acyl-carrier protein] (R01626, EC 2.3.1.39, 2.3.1.85). Catalysed by [acyl-carrier-protein] S-malonyltransferase: beg (109854907); fatty acid synthase, animal type: 109853513, FASN1, 109856138, 109856394, 109858510, 109859046, 109859048, 109859110, 109860414, 109860910, 109861364, 109861672, 109862058, 109862386, 109862585, 109862656, 109862685, 109864161.
Step 3: From the substrate of step 1: Acetyl-CoA => Acetyl-[acyl-carrier protein]. Acetyl-CoA + Acyl-carrier protein <=> CoA + Acetyl-[acyl-carrier protein] (R01624, EC 2.3.1.85). Catalysed by fatty acid synthase, animal type: 109853513, FASN1, 109856138, 109856394, 109858510, 109859046, 109859048, 109859110, 109860414, 109860910, 109861364, 109861672, 109862058, 109862386, 109862585, 109862656, 109862685, 109864161.
Step 4: Acetyl-[acyl-carrier protein] + Malonyl-[acyl-carrier protein] => Acetoacetyl-[acp]. Reaction R04355 (109853513, FASN1, 109856138, 109856394, 109858510, 109859046, 109859048, 109859110, 109860414, 109860910, 109861364, 109861672, 109862058, 109862386, 109862585, 109862656, 109862685, 109864161, 109859308, 109862163, 109862387, 109862691), as in step 1 of reaction sequence 1.

Further reactions
Hexadecanoic acid => Palmitoyl-CoA. ATP + Hexadecanoic acid + CoA <=> AMP + Palmitoyl-CoA + Diphosphate (R01280, EC 6.2.1.3). Catalysed by long-chain-fatty-acid---CoA ligase: 109855671, Acsl (109857391); long-chain-fatty-acid---CoA ligase: bgm (109859494).
Hexadecanoyl-[acp] => Hexadecanoic acid. Hexadecanoyl-[acp] + H2O <=> Acyl-carrier protein + Hexadecanoic acid (R01706, EC 2.3.1.85). Catalysed by fatty acid synthase, animal type: 109853513, FASN1, 109856138, 109856394, 109858510, 109859046, 109859048, 109859110, 109860414, 109860910, 109861364, 109861672, 109862058, 109862386, 109862585, 109862656, 109862685, 109864161.
Hexadecanoyl-[acp] => 3-Oxostearoyl-[acp]. Hexadecanoyl-[acp] + Malonyl-[acyl-carrier protein] <=> 3-Oxostearoyl-[acp] + Acyl-carrier protein + CO2 (R07762, EC 2.3.1.179, 2.3.1.199). Catalysed by 3-oxoacyl-[acyl-carrier-protein] synthase II: 109859308, 109862163, 109862387, 109862691; elongation of very long chain fatty acids protein 6: Baldspot (109863440).
Palmitoyl-CoA => Hexadecanoic acid. Palmitoyl-CoA + H2O <=> CoA + Hexadecanoic acid (R01274, EC 3.1.2.22). Catalysed by palmitoyl-protein thioesterase: Ppt2 (109852647), Ppt1 (109859569).
Palmitoyl-CoA => 3-Oxostearoyl-CoA. Malonyl-CoA + Palmitoyl-CoA <=> 3-Oxostearoyl-CoA + CoA + CO2 (R07758, EC 2.3.1.199). Catalysed by elongation of very long chain fatty acids protein 6: Baldspot.
3-Oxostearoyl-CoA => 3-Hydroxyoctadecanoyl-CoA. 3-Oxostearoyl-CoA + NADPH + H+ <=> 3-Hydroxyoctadecanoyl-CoA + NADP+ (R07759, EC 1.1.1.330). Catalysed by 17beta-estradiol 17-dehydrogenase / very-long-chain 3-oxoacyl-CoA reductase: 109851840, spidey (109859341).
3-Hydroxyoctadecanoyl-CoA => (2E)-Octadecenoyl-CoA. 3-Hydroxyoctadecanoyl-CoA <=> (2E)-Octadecenoyl-CoA + H2O (R07760, EC 4.2.1.134). Catalysed by very-long-chain (3R)-3-hydroxyacyl-CoA dehydratase: Hacd1 (109853799), Hacd2 (109855778).
(2E)-Octadecenoyl-CoA => Stearoyl-CoA. (2E)-Octadecenoyl-CoA + NADPH + H+ <=> Stearoyl-CoA + NADP+ (R07761, EC 1.3.1.93). Catalysed by very-long-chain enoyl-CoA reductase: Sc2 (109859407).
Links Stearoyl-CoA and Oleoyl-CoA. Stearoyl-CoA + 2 Ferrocytochrome b5 + Oxygen + 2 H+ <=> Oleoyl-CoA + 2 Ferricytochrome b5 + 2 H2O (R02222, EC 1.14.19.1). Catalysed by stearoyl-CoA desaturase (Delta-9 desaturase): 109852249, 109852387, 109855933, 109856059, 109856061, 109856062, 109856065, 109856066, 109856072, 109856075, 109862434, 109862503, 109863381.
L-Palmitoylcarnitine => Palmitoyl-CoA. Palmitoyl-CoA + L-Carnitine <=> CoA + L-Palmitoylcarnitine (R01923, EC 2.3.1.21). Catalysed by carnitine O-palmitoyltransferase 1, liver isoform: whd (109856046); carnitine O-palmitoyltransferase 2: CPT2 (109852599).

Other genes on the map
109854968: elongation of very long chain fatty acids protein 4-like [K10247; EC 2.3.1.199]
109854969: elongation of very long chain fatty acids protein 1-like isoform X1 [K10247; EC 2.3.1.199]
109852988: elongation of very long chain fatty acids protein AAEL008004-like [K10249; EC 2.3.1.199]
bond (109856621): elongation of very long chain fatty acids protein AAEL008004-like [K10249; EC 2.3.1.199]
109861827: elongation of very long chain fatty acids protein 4-like [K10249; EC 2.3.1.199]
109855314: elongation of very long chain fatty acids protein AAEL008004-like isoform X1 [K10250; EC 2.3.1.199]
109856612: elongation of very long chain fatty acids protein AAEL008004-like [K10250; EC 2.3.1.199]
109856614: elongation of very long chain fatty acids protein 7-like isoform X1 [K10250; EC 2.3.1.199]
sit (109856616): elongation of very long chain fatty acids protein AAEL008004-like [K10250; EC 2.3.1.199]
109856617: elongation of very long chain fatty acids protein AAEL008004-like [K10250; EC 2.3.1.199]
109857837: elongation of very long chain fatty acids protein AAEL008004-like [K10250; EC 2.3.1.199]
109858185: elongation of very long chain fatty acids protein AAEL008004-like isoform X1 [K10250; EC 2.3.1.199]
109859752: elongation of very long chain fatty acids protein AAEL008004-like [K10250; EC 2.3.1.199]
109861511: elongation of very long chain fatty acids protein AAEL008004-like [K10250; EC 2.3.1.199]
109861512: elongation of very long chain fatty acids protein AAEL008004-like isoform X1 [K10250; EC 2.3.1.199]
109861630: elongation of very long chain fatty acids protein AAEL008004-like [K10250; EC 2.3.1.199]
109861631: elongation of very long chain fatty acids protein AAEL008004-like isoform X1 [K10250; EC 2.3.1.199]
109863095: elongation of very long chain fatty acids protein AAEL008004-like [K10250; EC 2.3.1.199]
109860596: estradiol 17-beta-dehydrogenase 8 [K13370; EC 1.1.1.62, 1.1.1.239]

The pathway described above: Fatty acid metabolism - Pseudomyrmex gracilis (graceful twig ant)
KEGG pathway pgc01212
Class: Pathway map

Modules complete in this genome
beta-Oxidation, acyl-CoA synthesis (M00086)
Fatty acid elongation in endoplasmic reticulum (M00415)
Fatty acid biosynthesis, initiation (M00082)
Fatty acid biosynthesis, elongation (M00083)
Fatty acid elongation in mitochondria (M00085)
beta-Oxidation (M00087)
beta-Oxidation, peroxisome, VLCFA (M00861)
